Cholesterol metabolism in Salmonella enterica subsp enterica serovar Newport str CVM 19447
Subsystem of AGORA2 Salmonella enterica subsp enterica serovar Newport str CVM 19447, a genome-scale metabolic model of Salmonella enterica subsp enterica serovar Newport str CVM 19447, version 2.01. It holds 5 reactions and 6 genes.

- Dimethylallyl diphosphate + Isopentenyl diphosphate => Geranyl diphosphate + Diphosphate in the cytosol. Dimethylallyltranstransferase (EC 2.5.1.1), encoded by (WP_001047354.1 or SEEN447_RS32320) and unknown genes and (WP_000348074.1 or SEEN447_RS44360).
- Geranyl diphosphate + Isopentenyl diphosphate => Farnesyl diphosphate + Diphosphate in the cytosol. Geranyltranstransferase (EC 2.5.1.10), encoded by unknown genes and (SEEN447_RS44360 or WP_000348074.1) and (SEEN447_RS32320 or WP_001047354.1)) or (WP_000348074.1 or SEEN447_RS44360).
- Farnesyl diphosphate + Isopentenyl diphosphate => 2-trans,6-trans,10-trans-geranylgeranyl diphosphate(3-) + Diphosphate in the cytosol. Farnesyltranstransferase (EC 2.5.1.29), encoded by WP_001047354.1 or SEEN447_RS32320.
- Farnesyl diphosphate + Isopentenyl diphosphate => Diphosphate + trans,trans,cis-Geranylgeranyl diphosphate in the cytosol. Farnesyltranstransferase (Trans, Trans, Cis-Geranylgeranyl Diphosphate-Generating) (EC 2.5.1.-), encoded by SEEN447_RS24630.
- H+ + NADH + O2 + squalene => (S)-2,3-epoxysqualene + H2O + NAD+ in the cytosol. Squalene epoxidase (nad[c]), encoded by WP_000007292.1.